SRR9275141.asm1 (Gibbons-Lab/2021_microbiome_course_data): Fatty Acid Degradation
Organism: an organism or community that the file does not name
3 reactions and 7 genes.
The model file names no subsystems; reactions are grouped by the subsystem or pathway that their identifiers have in BiGG, VMH, KEGG or MetaCyc, so a group may be only a fragment of its pathway.

1. Fatty acid  CoA ligase  tetradecanoate (FACOAL140)
   ATP + CoA + Tetradecanoate (n-C14:0) → AMP + Diphosphate + Tetradecanoyl-CoA (n-C14:0CoA)  (cytosol)
   Genes: k141_14_16 or k141_30_49 or k141_36_11 or k141_5_18 or k141_8_57

2. 3 hydroxyacyl CoA dehydratase  3 hydroxybutanoyl CoA (HBCE)
   (S)-3-Hydroxybutanoyl-CoA ⇌ (R)-3-Hydroxybutyryl-CoA  (cytosol)
   Genes: k141_15_69

3. R hydroxy acyl CoA thioesterase  C40 (HBRCH)
   (R)-3-Hydroxybutyryl-CoA + H2O → (R)-3-Hydroxybutanoate + CoA + H+  (cytosol)
   Genes: k141_14_83